# Biosynthesis of unsaturated fatty acids - Burkholderia sp. PAMC 28687
KEGG pathway bui01040
Organism: Burkholderia sp. PAMC 28687 (Prokaryotes > Bacteria > Betaproteobacteria > Burkholderia)
The steps and any description are KEGG's general ones. This genome's genes are matched to them by orthology.
Class: Metabolism > Lipid metabolism

Reactions:
* Palmitoyl-CoA => Hexadecanoic acid. Palmitoyl-CoA + H2O <=> CoA + Hexadecanoic acid (R01274, EC 3.1.2.2, 3.1.2.-). Catalysed by acyl-CoA thioesterase I: AX768_06890; acyl-CoA thioesterase: AX768_01070.
* Stearoyl-CoA => Oleoyl-CoA. Stearoyl-CoA + 2 Ferrocytochrome b5 + Oxygen + 2 H+ <=> Oleoyl-CoA + 2 Ferricytochrome b5 + 2 H2O (R02222, EC 1.14.19.1). Catalysed by stearoyl-CoA desaturase (Delta-9 desaturase): AX768_02985.
* Palmitoyl-CoA => Palmitoleoyl-CoA. Palmitoyl-CoA + 2 Ferrocytochrome b5 + Oxygen + 2 H+ <=> Palmitoleoyl-CoA + 2 Ferricytochrome b5 + 2 H2O (R12173, EC 1.14.19.1). Catalysed by stearoyl-CoA desaturase (Delta-9 desaturase): AX768_02985.
